1631346.7 (emmamglass/ProbioticsAndWomensHealth): Fatty acid elongation
Organism: Rubeoparvulum massiliense
19 reactions and 8 genes.
The model file names no subsystems; reactions are grouped by the subsystem or pathway that their identifiers have in BiGG, VMH, KEGG or MetaCyc, so a group may be only a fragment of its pathway.
The model names genes by KEGG entries, such as ntm:BTDUT50_03645. These are probably homologs, not this organism's own genes.

reaction | equation | compartment | EC | gene rule | PMID
3-Hydroxyacyl-Coa Dehydrogenase (C16:0) | 3-Oxopalmitoyl-CoA + NADH + H+ <=> (S)-3-Hydroxyhexadecanoyl-CoA + NAD | cytosol | 1.1.1.211, 1.1.1.35 | ntm:BTDUT50_03645 | -
Enoyl-Coa Hydratase (C16:0) | (S)-3-Hydroxyhexadecanoyl-CoA <=> (2E)-Hexadecenoyl-CoA + H2O | cytosol | 4.2.1.17, 4.2.1.74 | ble:BleG1_2662 or dex:HWD60_13890 or aamy:GFC30_1763 | -
3-Hydroxyacyl-Coa Dehydrogenase (C10:0) | 3-Oxodecanoyl-CoA + NADH + H+ <=> (S)-Hydroxydecanoyl-CoA + NAD | cytosol | 1.1.1.211, 1.1.1.35 | ntm:BTDUT50_03645 | -
Enoyl-Coa Hydratase (C10:0) | (S)-Hydroxydecanoyl-CoA <=> (2E)-Decenoyl-CoA + H2O | cytosol | 4.2.1.17, 4.2.1.74 | ble:BleG1_2662 or dex:HWD60_13890 or aamy:GFC30_1763 | -
3-Hydroxyacyl-Coa Dehydrogenase (C12:0) | 3-Oxododecanoyl-CoA + NADH + H+ <=> (S)-3-Hydroxydodecanoyl-CoA + NAD | cytosol | 1.1.1.211, 1.1.1.35 | ntm:BTDUT50_03645 | -
Enoyl-Coa Hydratase (C12:0) | (S)-3-Hydroxydodecanoyl-CoA <=> (2E)-Dodecenoyl-CoA + H2O | cytosol | 4.2.1.17, 4.2.1.74 | ble:BleG1_2662 or dex:HWD60_13890 or aamy:GFC30_1763 | -
3-Hydroxyacyl-Coa Dehydrogenase (C14:0) | 3-Oxotetradecanoyl-CoA + NADH + H+ <=> (S)-3-Hydroxytetradecanoyl-CoA + NAD | cytosol | 1.1.1.211, 1.1.1.35 | ntm:BTDUT50_03645 | -
Enoyl-Coa Hydratase (C14:0) | (S)-3-Hydroxytetradecanoyl-CoA <=> (2E)-Tetradecenoyl-CoA + H2O | cytosol | 4.2.1.17, 4.2.1.74 | ble:BleG1_2662 or dex:HWD60_13890 or aamy:GFC30_1763 | -
3-ketoacyl-CoA thiolase | CoA + 3-Oxododecanoyl-CoA <=> Decanoyl-CoA + Acetyl-CoA | cytosol | 2.3.1.16 | gjf:M493_15650 | -
Acetyl-Coa C-Acyltransferase, Putative / 3-Ketoacyl-Coa Thiolase, Putative | Acetyl-CoA + Butyryl-CoA <=> CoA + 3-Oxohexanoyl-CoA | cytosol | 2.3.1.16, 2.3.1.9 | gjf:M493_15650 or sth:STH720 or anx:ACH33_01475 or anx:ACH33_01275 | -
3-Hydroxyacyl-Coa Dehydrogenase (C6:0) | 3-Oxohexanoyl-CoA + NADH + H+ <=> (S)-Hydroxyhexanoyl-CoA + NAD | cytosol | 1.1.1.211, 1.1.1.35 | ntm:BTDUT50_03645 | -
Enoyl-Coa Hydratase (C6:0) | (S)-Hydroxyhexanoyl-CoA <=> H2O + (2E)-Hexenoyl-CoA | cytosol | 4.2.1.-, 4.2.1.17, 4.2.1.74 | dex:HWD60_13890 or aamy:GFC30_1763 | -
3-ketoacyl-CoA thiolase | CoA + 3-Oxopalmitoyl-CoA <=> Myristoyl-CoA + Acetyl-CoA | cytosol | 2.3.1.155, 2.3.1.16 | gjf:M493_15650 | -
Acetyl-Coa C-Acyltransferase, Putative / 3-Ketoacyl-Coa Thiolase, Putative | Acetyl-CoA + Hexanoyl-CoA <=> CoA + 3-Oxooctanoyl-CoA | cytosol | 2.3.1.16 | gjf:M493_15650 | -
3-Hydroxyacyl-Coa Dehydrogenase (C8:0) | 3-Oxooctanoyl-CoA + NADH + H+ <=> (S)-Hydroxyoctanoyl-CoA + NAD | cytosol | 1.1.1.211, 1.1.1.35 | ntm:BTDUT50_03645 | -
Enoyl-Coa Hydratase (C8:0) | (S)-Hydroxyoctanoyl-CoA <=> (2E)-Octenoyl-CoA + H2O | cytosol | 4.2.1.17, 4.2.1.74 | ble:BleG1_2662 or dex:HWD60_13890 or aamy:GFC30_1763 | -
3-ketoacyl-CoA thiolase | CoA + 3-Oxotetradecanoyl-CoA <=> Lauroyl-CoA + Acetyl-CoA | cytosol | 2.3.1.16 | gjf:M493_15650 | -
3-ketoacyl-CoA thiolase | CoA + 3-Oxodecanoyl-CoA <=> Octanoyl-CoA + Acetyl-CoA | cytosol | 2.3.1.16 | gjf:M493_15650 | -
(3S)-3-Hydroxyacyl-CoA hydro-lyase | (S)-3-Hydroxyacyl-CoA <=> trans-2-Enoyl-CoA + H2O | cytosol | 4.2.1.-, 4.2.1.134, 4.2.1.17 | dex:HWD60_13890 | -